A KEGG organism pathway
Organism: Pseudomonas sp. Lz4W (Prokaryotes > Bacteria > other Gammaproteobacteria > Pseudomonas)
Projected from a reference pathway through KEGG orthologs, so not all of it need apply to this organism.
Only part of this genome's gene assignments is listed here.

Genes:
  B195_017380: DNA polymerase III subunit alpha [K02337; EC 2.7.7.7]
  B195_002955: DNA polymerase III subunit delta [K02340; EC 2.7.7.7]

The pathway described above: Homologous recombination - Pseudomonas sp. Lz4W
KEGG pathway pslz03440
Class: Genetic Information Processing > Replication and repair
